412419.20 (emmamglass/Bacterial_Pathogens_GENRE_Database): Pyrimidine metabolism
Organism: Borrelia duttonii Ly
51 reactions and 37 genes.
The model file names no subsystems; reactions are grouped by the subsystem or pathway that their identifiers have in BiGG, VMH, KEGG or MetaCyc, so a group may be only a fragment of its pathway.
Gene identifiers with a prefix, such as bdu:BDU_382, appear to be sequence matches in KEGG and can belong to other species.

reaction | equation | compartment | EC | gene rule | PMID
rxn05848_c: UTP:RNA uridylyltransferase | PPi => UTP | cytosol | 2.7.7.48, 2.7.7.52, 2.7.7.6 | bdu:BDU_382 or stq:Spith_1259 or bdu:BDU_505 or bdu:BDU_383 | -
rxn00368_c: UTP:cytidine 5'-phosphotransferase | UTP + Cytidine <=> UDP + CMP + H+ | cytosol | 2.7.1.48 | bdu:BDU_21 | -
rxn00712_c: UTP:uridine 5'-phosphotransferase | UTP + Uridine <=> UDP + H+ + UMP | cytosol | 2.7.1.48 | bdu:BDU_21 | -
rxn00715_c: ITP:uridine 5'-phosphotransferase | ITP + Uridine <=> IDP + UMP + H+ | cytosol | 2.7.1.48 | bdu:BDU_21 | -
rxn00707_c: ITP:cytidine 5'-phosphotransferase | ITP + Cytidine <=> CMP + H+ + IDP | cytosol | 2.7.1.48 | bdu:BDU_21 | -
rxn01679_c: dUTP:uridine 5'-phosphotransferase | dUTP + Uridine <=> dUDP + H+ + UMP | cytosol | 2.7.1.48 | bdu:BDU_21 | -
rxn01370_c: dGTP:uridine 5'-phosphotransferase | dGTP + Uridine <=> dGDP + H+ + UMP | cytosol | 2.7.1.48 | bdu:BDU_21 | -
rxn38833_c: GTP:uridine 5'-phosphotransferase | GTP + Uridine <=> GDP + H+ + UMP | cytosol | 2.7.1.48 | bdu:BDU_21 | -
rxn01674_c: dCTP:uridine 5'-phosphotransferase | Uridine + dCTP <=> H+ + UMP + dCDP | cytosol | 2.7.1.48 | bdu:BDU_21 | -
rxn01516_c: dTTP:uridine 5'-phosphotransferase | Uridine + TTP <=> H+ + UMP + dTDP | cytosol | 2.7.1.48 | bdu:BDU_21 | -
rxn38831_c: ATP:uridine 5'-phosphotransferase | ATP + Uridine <=> ADP + H+ + UMP | cytosol | 2.7.1.48 | bdu:BDU_21 | -
rxn01129_c: dATP:uridine 5'-phosphotransferase | dATP + Uridine <=> H+ + UMP + dADP | cytosol | 2.7.1.48 | bdu:BDU_21 | -
rxn32095_c: Ump Kinase | ATP + H+ + UMP <=> ADP + UDP | cytosol | 2.7.4.14, 2.7.4.22, 2.7.4.4 | bdu:BDU_575 or bdu:BDU_831 or bdu:BDU_132 | -
rxn01128_c: dATP:cytidine 5'-phosphotransferase | dATP + Cytidine <=> dADP + CMP + H+ | cytosol | 2.7.1.48 | bdu:BDU_21 | -
rxn01515_c: dTTP:cytidine 5'-phosphotransferase | TTP + Cytidine <=> dTDP + CMP + H+ | cytosol | 2.7.1.48 | bdu:BDU_21 | -
rxn32898_c: Dtdp Phosphotransferase | ATP + dTDP <=> ADP + TTP | cytosol | 2.7.4.6 | bdu:BDU_466 | -
rxn33672_c: Thymidylate Kinase | ATP + H+ + dTMP <=> ADP + dTDP | cytosol | 2.7.4.12, 2.7.4.13, 2.7.4.9 | bdu:BDU_800 | -
rxn01705_c: dCTP:cytidine 5'-phosphotransferase | dCTP + Cytidine <=> dCDP + CMP + H+ | cytosol | 2.7.1.48 | bdu:BDU_21 | -
rxn01221_c: dCDP nucleotidohydrolase | H2O + dCDP => dCMP + Phosphate + 2 H+ | cytosol | 3.6.1.12, 3.6.1.6 | wma:WM2015_2838 | -
rxn01220_c: ATP:deoxycitidine 5'-phosphotransferase | ATP + Deoxycytidine <=> ADP + H+ + dCMP | cytosol | 2.7.1.145, 2.7.1.74 | bdu:BDU_239 | -
rxn28376_c: Cytidylate Kinase | ATP + H+ + dCMP <=> ADP + dCDP | cytosol | 2.7.4.14, 2.7.4.25 | bdu:BDU_831 or bdu:BDU_132 | -
rxn32308_c: Dcdp Phosphotransferase | ATP + dCDP <=> ADP + dCTP | cytosol | 2.7.4.6 | bdu:BDU_466 | -
rxn01222_c: dCTP nucleotidohydrolase | dCTP + H2O => PPi + 2 H+ + dCMP | cytosol | 3.6.1.12, 3.6.1.65, 3.6.1.9 | wma:WM2015_2838 | -
rxn30430_c: 2'-Deoxycytidine diphosphate:oxidized-thioredoxin 2'-oxidoreductase | CDP + trdrd <=> H2O + dCDP + trdox | cytosol | 1.17.4.1 | bdu:BDU_1076 or bdu:BDU_1075 or pzi:CWO85_01355 | -
rxn30431_c: 2'-Deoxyuridine 5'-diphosphate:oxidized-thioredoxin | trdrd + UDP <=> trdox + H2O + dUDP | cytosol | 1.17.4.1 | bdu:BDU_1076 or bdu:BDU_1075 or pzi:CWO85_01355 | -
rxn01706_c: dUTP:cytidine 5'-phosphotransferase | dUTP + Cytidine <=> CMP + H+ + dUDP | cytosol | 2.7.1.48 | bdu:BDU_21 | -
rxn33340_c: Dudp Phosphotransferase | ATP + dUDP <=> ADP + dUTP | cytosol | 2.7.4.6 | bdu:BDU_466 | -
rxn32257_c: Dutp Pyrophosphatase | H2O + dUTP => PPi + 2 H+ + dUMP | cytosol | 3.6.1.19, 3.6.1.23 | bdu:BDU_248 | -
rxn01518_c: ATP:deoxyuridine 5'-phosphotransferase | ATP + Deoxyuridine <=> dUMP + ADP + H+ | cytosol | 2.7.1.21 | bdu:BDU_798 | -
rxn30447_c: ATP:dUMP phosphotransferase | ATP + H+ + dUMP <=> ADP + dUDP | cytosol | 2.7.4.4, 2.7.4.9 | bdu:BDU_800 | -
rxn04464_c: 5,10-Methylenetetrahydrofolate,Nadph:Dump C-Methyltransferase | 5-10-Methylenetetrahydrofolate + dUMP + FADH2 <=> FAD + Tetrahydrofolate + dTMP | cytosol | 2.1.1.148 | bdu:BDU_16004 or bdu:BDU_1078 | -
rxn01143_c: ATP:thymidine 5'-phosphotransferase | Thymidine + ATP <=> dTMP + ADP + H+ | cytosol | 2.7.1.21 | bdu:BDU_798 | -
rxn32758_c: Thioredoxin Reductase (Nadph) | NADPH + H+ + trdox <=> NADP + trdrd | cytosol | 1.6.4.5, 1.8.1.9 | chy:CHY_0560 or bdu:BDU_517 | -
rxn01510_c: dGTP:cytidine 5'-phosphotransferase | dGTP + Cytidine <=> CMP + H+ + dGDP | cytosol | 2.7.1.48 | bdu:BDU_21 | -
rxn33242_c: CTP synthase | H2O + ATP + L-Glutamine + UTP => ADP + Phosphate + L-Glutamate + CTP + 2 H+ | cytosol | 6.3.4.2 | hhm:BN341_18130 or bdu:BDU_579 | -
rxn32981_c: ATP:CDP phosphotransferase | CDP + ATP <=> ADP + CTP | cytosol | 2.7.4.6 | bdu:BDU_466 | -
rxn32058_c: Utp:Ammonia Ligase (Adp-Forming) | ATP + NH3 + UTP => ADP + Phosphate + CTP + 2 H+ | cytosol | 6.3.4.2 | hhm:BN341_18130 or bdu:BDU_579 | -
rxn33550_c: ATP:UDP phosphotransferase | ATP + UDP <=> ADP + UTP | cytosol | 2.7.4.6 | bdu:BDU_466 | -
rxn05847_c: Ctp:Rna Cytidylyltransferase (Dna-Directed) | PPi => CTP | cytosol | 2.7.7.48, 2.7.7.6 | bdu:BDU_382 or stq:Spith_1259 or bdu:BDU_505 or bdu:BDU_383 | -
rxn00365_c: ATP:cytidine 5'-phosphotransferase | ATP + Cytidine <=> ADP + CMP + H+ | cytosol | 2.7.1.-, 2.7.1.213, 2.7.1.48 | bdu:BDU_21 | -
rxn00369_c: GTP:cytidine 5'-phosphotransferase | GTP + Cytidine <=> GDP + CMP + H+ | cytosol | 2.7.1.-, 2.7.1.48 | bdu:BDU_21 | -
rxn05818_c: Deoxycytidine Triphosphate:Dna Deoxynucleotidyltransferase (Dna-Directed) | PPi => dCTP | cytosol | 2.7.7.7 | mlc:MSB_A0653 or bdu:BDU_454 or cau:Caur_1621 or mro:MROS_1906 or sns:VC03_03310 or bdu:BDU_463 or bdu:BDU_769 or bdu:BDU_435 or bdu:BDU_550 or bdu:BDU_582 | -
rxn05819_c: Deoxythymidine Triphosphate:Dna Deoxynucleotidyltransferase (Dna-Directed) | PPi => TTP | cytosol | 2.7.7.7 | mlc:MSB_A0653 or bdu:BDU_454 or cau:Caur_1621 or mro:MROS_1906 or sns:VC03_03310 or bdu:BDU_463 or bdu:BDU_769 or bdu:BDU_435 or bdu:BDU_550 or bdu:BDU_582 | -
rxn01800_c: Deoxycytidine aminohydrolase | Deoxycytidine + H2O + H+ <=> Deoxyuridine + NH3 | cytosol | 3.5.4.14, 3.5.4.5 | bdu:BDU_621 | -
rxn33463_c: Cytidine Deaminase | H2O + H+ + Cytidine <=> NH3 + Uridine | cytosol | 3.5.4.5 | bdu:BDU_621 | -
rxn38060_c: CARBPSYN-RXN | L-Glutamine + H2CO3 + H2O + 2 ATP => L-Glutamate + Carbamoylphosphate + 2 ADP + Phosphate + 2 H+ | cytosol | 6.3.5.5 | haxi:HAALTHF_04080n | -
rxn00107_c: Atp:2'-Deoxy-5-Hydroxymethylcytidine-5'-Diphosphate Phosphotransferase | 2'-Deoxy-5-hydroxymethylcytidine-5'-diphosphate + ATP <=> 2'-Deoxy-5-hydroxymethylcytidine-5'-triphosphate + ADP | cytosol | 2.7.4.6 | bdu:BDU_466 | -
rxn05843_c: Polyribonucleotide:Phosphate Uridylyltransferase | Phosphate => UDP | cytosol | 2.7.7.8 | bdu:BDU_813 | -
rxn05845_c: Polyribonucleotide:Phosphate Cytidylyltransferase | Phosphate => CDP | cytosol | 2.7.7.8 | bdu:BDU_813 | -
rxn27766_c: Cytidylate Kinase | ATP + CMP + H+ <=> ADP + CDP | cytosol | 2.7.4.14, 2.7.4.25 | bdu:BDU_831 or bdu:BDU_132 | -
rxn01361_c: (S)-Dihydroorotate:Nad+ Oxidoreductase | S-Dihydroorotate + NAD <=> Orotate + NADH + H+ | cytosol | 1.3.1.14, 1.3.3.2 | dka:DKAM_0474 | -

Genes: bdu:BDU_382, stq:Spith_1259, bdu:BDU_505, bdu:BDU_383, bdu:BDU_21, mlc:MSB_A0653, bdu:BDU_454, cau:Caur_1621, mro:MROS_1906, sns:VC03_03310, bdu:BDU_463, bdu:BDU_769, bdu:BDU_435, bdu:BDU_550, bdu:BDU_582, bdu:BDU_621, haxi:HAALTHF_04080n, hhm:BN341_18130, bdu:BDU_579, wma:WM2015_2838, bdu:BDU_466, bdu:BDU_1076, bdu:BDU_1075, pzi:CWO85_01355, bdu:BDU_798, bdu:BDU_239, bdu:BDU_813, bdu:BDU_800, bdu:BDU_248, chy:CHY_0560, bdu:BDU_517, bdu:BDU_575, bdu:BDU_831, bdu:BDU_132, bdu:BDU_16004, bdu:BDU_1078, dka:DKAM_0474